Organism: Saccharomyces cerevisiae S288C
Source: YMDB

Reactions of these enzymes among the pathway's metabolites
1. PA(14:0/15:0) + Hydrogen Ion + Cytidine triphosphate => Pyrophosphate + CDP-DG(14:0/15:0); enzyme: Phosphatidate cytidylyltransferase (CDS1), Phosphatidate cytidylyltransferase, mitochondrial (TAM41)
2. CDP-DG(14:0/15:0) + Glycerol 3-phosphate => PGP(14:0/15:0) + Hydrogen Ion + Cytidine monophosphate; enzyme: CDP-diacylglycerol--glycerol-3-phosphate 3-phosphatidyltransferase (PGS1)
3. PGP(14:0/15:0) + Water => Phosphate + PG(14:0/15:0); enzyme: Phosphatidylglycerophosphatase GEP4, mitochondrial (GEP4)
4. PG(14:0/15:0) + CDP-DG(15:0/28:1(9Z)) => Cytidine monophosphate + Hydrogen Ion + CL(14:0/15:0/15:0/28:1(9Z)); enzyme: Cardiolipin synthase (CRD1)
5. CL(14:0/15:0/15:0/28:1(9Z)) => 1-MLCL(0:0/14:0/15:0/15:0); enzyme: Cld1p (N1P9W4)
6. 2-MLCL(14:0/15:0/15:0/0:0) => CL(14:0/15:0/15:0/28:1(9Z)); enzyme: Taz1p (N1NWI7)

Proteins
Probable 1-acyl-sn-glycerol-3-phosphate acyltransferase (SLC1, YDL052C, P33333); Glycerol-3-phosphate O-acyltransferase 1 (GPT1, YBL011W, P32784); Glycerol-3-phosphate O-acyltransferase 2 (GPT2, YKR067W, P36148); Lysophospholipid acyltransferase (ALE1, YOR175C, Q08548); CDP-diacylglycerol--glycerol-3-phosphate 3-phosphatidyltransferase (PGS1, YCL004W, P25578); Phosphatidate cytidylyltransferase (CDS1, YBR029C, P38221); Cardiolipin synthase (CRD1, YDL142C, Q07560); Lipase 5 (TGL5, YOR081C, Q12043); Lipase 4 (TGL4, YKR089C, P36165); Phosphatidylglycerophosphatase GEP4, mitochondrial (GEP4, YHR100C, P38812); Taz1p (N1NWI7); Cld1p (N1P9W4); Mitochondrial distribution and morphology protein 35 (MDM35, YKL053C-A, O60200); Mitochondrial distribution and morphology protein 10 (MDM10, YAL010C, P18409); Maintenance of mitochondrial morphology protein 1 (MMM1, YLL006W, P41800); Mitochondrial distribution and morphology protein 34 (MDM34, YGL219C, P53083); Phosphatidate cytidylyltransferase, mitochondrial (TAM41, YGR046W, P53230); Protein UPS1, mitochondrial (UPS1, YLR193C, Q05776); Lysophosphatidic acid:oleoyl-CoA acyltransferase 1 (LOA1, YPR139C, Q06508); Mitochondrial distribution and morphology protein 12 (MDM12, YOL009C, Q92328)

Metabolites
Coenzyme A; Glycerol 3-phosphate; Pyrophosphate; LPA(16:0/0:0); Cytidine triphosphate; Palmityl-CoA; Dihydroxyacetone phosphate; Cytidine monophosphate; NADPH; NADP; hexadec-2-enoyl-CoA; palmitoyl-CoA; hydron; water; phosphate; PA(16:0/16:1(9Z)); CL(14:0/15:0/15:0/28:1(9Z)); 1-MLCL(0:0/14:0/15:0/15:0); 2-MLCL(14:0/15:0/15:0/0:0); CDP-DG(14:0/15:0); CDP-DG(15:0/28:1(9Z)); PA(14:0/15:0); PGP(14:0/15:0); PG(14:0/15:0); Glycerone phosphate

Pathway: Cardiolipin Biosynthesis CL(14:0/15:0/15:0/28:1(9Z)) (PW008693)